One subsystem of LPL_RA10 (Devlin-Moyer/macaw), a genome-scale metabolic model of Lactiplantibacillus plantarum WCFS1: 3 reactions and 4 genes.

1. phosphoribosylaminemdashglycine ligase;phosphoribosylglycinamidine synthetase;phosphoribosylglycinamide ligase, EC 6.3.4.13
   5-phospho-beta-D-ribosylamine + ATP + glycine => N1-(5-phospho-beta-D-ribosyl)glycinamide + ADP + H+ + phosphate  (system)
   Genes: lp_2719 or lp_2721

2. phosphoribosylformylglycinamide cyclo-ligase;phosphoribosylaminoimidazole synthetase;phosphoribosylformylglycinamidine cyclo-ligase, EC 6.3.3.1
   2-(formamido)-N1-(5-phospho-beta-D-ribosyl)acetamidine + ATP => 5-amino-1-(5-phospho-beta-D-ribosyl)imidazole + ADP + H+ + phosphate  (system)
   Genes: lp_2721 or lp_2722

3. phosphoribosylpyrophosphate amidotransferase;amidophosphoribosyltransferase, EC 2.4.2.14
   5-phospho-beta-D-ribosylamine + L-glutamate + diphosphate <=> L-glutamine + 5-phospho-alpha-D-ribose 1-diphosphate + H2O  (system)
   Genes: lp_2723

Subsystem: superpathway of 5-aminoimidazole ribonucleotide biosynthesis